A KEGG organism pathway
Organism: Lacticaseibacillus paracasei ATCC 334 (Prokaryotes > Bacteria > Bacilli > Lacticaseibacillus)
Projected from a reference pathway through KEGG orthologs, so not all of it need apply to this organism.
Only part of this genome's gene assignments is listed here.

## Reaction sequence 1
1) 5-Phospho-alpha-D-ribose 1-diphosphate <=> 1-(5-Phospho-D-ribosyl)-ATP. 1-(5-Phospho-D-ribosyl)-ATP + Diphosphate <=> ATP + 5-Phospho-alpha-D-ribose 1-diphosphate (R01071, EC 2.4.2.17). Catalysed by ATP phosphoribosyltransferase: LSEI_1434; ATP phosphoribosyltransferase regulatory subunit: LSEI_1435.
2) 1-(5-Phospho-D-ribosyl)-ATP => Phosphoribosyl-AMP. 1-(5-Phospho-D-ribosyl)-ATP + H2O <=> Phosphoribosyl-AMP + Diphosphate (R04035, EC 3.6.1.31). Catalysed by phosphoribosyl-ATP pyrophosphohydrolase: LSEI_1427.
3) Phosphoribosyl-AMP => 5-(5-Phospho-D-ribosylaminoformimino)-1-(5-phosphoribosyl)-imidazole-4-carboxamide. Phosphoribosyl-AMP + H2O <=> 5-(5-Phospho-D-ribosylaminoformimino)-1-(5-phosphoribosyl)-imidazole-4-carboxamide (R04037, EC 3.5.4.19). Catalysed by phosphoribosyl-AMP cyclohydrolase: LSEI_1428.
4) 5-(5-Phospho-D-ribosylaminoformimino)-1-(5-phosphoribosyl)-imidazole-4-carboxamide <=> N-(5'-Phospho-D-1'-ribulosylformimino)-5-amino-1-(5''-phospho-D-ribosyl)-4-imidazolecarboxamide (R04640, EC 5.3.1.16). Catalysed by phosphoribosylformimino-5-aminoimidazole carboxamide ribotide isomerase: LSEI_1430.
5) N-(5'-Phospho-D-1'-ribulosylformimino)-5-amino-1-(5''-phospho-D-ribosyl)-4-imidazolecarboxamide => D-erythro-1-(Imidazol-4-yl)glycerol 3-phosphate. N-(5'-Phospho-D-1'-ribulosylformimino)-5-amino-1-(5''-phospho-D-ribosyl)-4-imidazolecarboxamide + L-Glutamine <=> D-erythro-1-(Imidazol-4-yl)glycerol 3-phosphate + 1-(5'-Phosphoribosyl)-5-amino-4-imidazolecarboxamide + L-Glutamate (R04558, EC 4.3.2.10). Catalysed by imidazole glycerol-phosphate synthase subunit HisF: LSEI_1429; imidazole glycerol-phosphate synthase subunit HisH: LSEI_1431.
6) D-erythro-1-(Imidazol-4-yl)glycerol 3-phosphate => 3-(Imidazol-4-yl)-2-oxopropyl phosphate. D-erythro-1-(Imidazol-4-yl)glycerol 3-phosphate <=> 3-(Imidazol-4-yl)-2-oxopropyl phosphate + H2O (R03457, EC 4.2.1.19). Catalysed by imidazoleglycerol-phosphate dehydratase: LSEI_1432.
7) 3-(Imidazol-4-yl)-2-oxopropyl phosphate <=> L-Histidinol phosphate. L-Histidinol phosphate + 2-Oxoglutarate <=> 3-(Imidazol-4-yl)-2-oxopropyl phosphate + L-Glutamate (R03243, EC 2.6.1.9). Catalysed by histidinol-phosphate aminotransferase: LSEI_1436.
8) L-Histidinol phosphate => L-Histidinol. L-Histidinol phosphate + H2O <=> L-Histidinol + Orthophosphate (R03013, EC 3.1.3.15). Catalysed by histidinol-phosphatase (PHP family): LSEI_1206.
9) L-Histidinol => L-Histidinal. L-Histidinol + NAD+ <=> L-Histidinal + NADH + H+ (R03012, EC 1.1.1.23). Catalysed by histidinol dehydrogenase: LSEI_1433.
10) L-Histidinal => L-Histidine. L-Histidinal + H2O + NAD+ <=> L-Histidine + NADH + H+ (R01163, EC 1.1.1.23). Catalysed by histidinol dehydrogenase: LSEI_1433.

## Further reactions
L-Glutamate + L-Cysteine => gamma-L-Glutamyl-L-cysteine. ATP + L-Glutamate + L-Cysteine <=> ADP + Orthophosphate + gamma-L-Glutamyl-L-cysteine (R00894, EC 6.3.2.2). Catalysed by glutamate---cysteine ligase: LSEI_1196.

Name of this pathway: Histidine metabolism - Lacticaseibacillus paracasei ATCC 334
KEGG pathway lca00340
Class: Metabolism > Amino acid metabolism

## Modules complete in this genome
Histidine biosynthesis, PRPP => histidine (M00026)
